One subsystem of Rhodosporidium toruloides-GEM_v1.3.0 (ranaabarghout/kinGEMs), a genome-scale metabolic model of Rhodotorula toruloides NP11: 54 reactions and 43 genes.
The model file names no subsystems; reactions are grouped by the subsystem or pathway that their identifiers have in BiGG, VMH, KEGG or MetaCyc, so a group may be only a fragment of its pathway.

- acetate + ATP + CoA → acetyl-CoA + AMP + diphosphate in the nucleus. acetyl-CoA synthetase nuclear (EC 6.2.1.1), encoded by RHTO_08027. Rhea 23176; KEGG R00235; MetaNetX MNXR95413. Included by getModelFromHomology
- 2-oxoglutarate + acetyl-CoA + H2O → CoA + H+ + homocitrate in the nucleus. homocitrate synthase (EC 2.3.3.14), encoded by RHTO_06979. Rhea 12929; KEGG R00271; MetaNetX MNXR106445;MNXR141692. Included by getModelFromHomology
- acetaldehyde + H2O + NAD → acetate + 2 H+ + NADH in the mitochondrion. aldehyde dehydrogenase (acetylaldehyde, NAD) (EC 1.2.1.5), encoded by RHTO_02062 or RHTO_04310 or RHTO_04425 or RHTO_05838. Rhea 25294; KEGG R00710; MetaNetX MNXR95749. Included by getModelFromHomology
- acetate + ATP + CoA → acetyl-CoA + AMP + diphosphate in the mitochondrion. acetyl-CoA synthetase (EC 6.2.1.1), encoded by RHTO_08027. Rhea 23176; KEGG R00235; MetaNetX MNXR95413. Included by getModelFromHomology
- 3-methyl-2-oxobutanoate + acetyl-CoA + H2O → 2-isopropylmalate + CoA + H+ in the mitochondrion. 2-isopropylmalate synthase (EC 2.3.3.13), encoded by RHTO_03109. Rhea 21524; KEGG R01213; MetaNetX MNXR100879;MNXR132738. Included by getModelFromHomology
- 2 acetyl-CoA → acetoacetyl-CoA + CoA in the mitochondrion. acetyl-CoA C-acetyltransferase (EC 2.3.1.9), encoded by RHTO_02048. Rhea 21036; KEGG R00238; MetaNetX MNXR95194. Included by getModelFromHomology
- acetyl-CoA + ATP + bicarbonate → ADP + H+ + malonyl-CoA + phosphate in the mitochondrion. acetyl-Coa carboxylase (EC 6.3.4.14, 6.4.1.2), encoded by RHTO_02004. Rhea 11308; KEGG R00742; MetaNetX MNXR95219. Included by getModelFromHomology
- acetyl-CoA + H2O → acetate + CoA + H+ in the mitochondrion. acetyl-CoA hydrolase (EC 3.1.2.1), encoded by RHTO_07106. Rhea 20289; KEGG R00227; MetaNetX MNXR95363. Included by getModelFromHomology
- acetate + succinyl-CoA → acetyl-CoA + succinate in the mitochondrion. succinyl-CoA:acetate CoA transferase (EC 3.1.2.1), encoded by RHTO_07106. Rhea 35711; KEGG R10343; MetaNetX MNXR104636. Included by getModelFromHomology
- 2-oxoglutarate + acetyl-CoA + H2O → CoA + H+ + homocitrate in the mitochondrion. homocitrate synthase (EC 2.3.3.14), encoded by RHTO_06979. Rhea 12929; KEGG R00271; MetaNetX MNXR106445;MNXR141692. Included by getModelFromHomology
- acetaldehyde + H2O + NADP(+) → acetate + 2 H+ + NADPH in the mitochondrion. aldehyde dehydrogenase (acetylaldehyde, NADP) (EC 1.2.1.5), encoded by RHTO_02062 or RHTO_04310 or RHTO_04425 or RHTO_05838. Rhea 25298; KEGG R00711; MetaNetX MNXR95750. Included by getModelFromHomology
- H2O + indol-3-ylacetaldehyde + NAD → 2 H+ + indole-3-acetate + NADH in the mitochondrion. aldehyde dehydrogenase (indole-3-acetaldehyde, NAD) (EC 1.2.1.5), encoded by RHTO_02062 or RHTO_04310 or RHTO_04425 or RHTO_05838. Rhea 30867; KEGG R02678; MetaNetX MNXR95744. Included by getModelFromHomology
- H2O + indol-3-ylacetaldehyde + NADP(+) → 2 H+ + indole-3-acetate + NADPH in the mitochondrion. aldehyde dehydrogenase (indole-3-acetaldehyde, NADP) (EC 1.2.1.5), encoded by RHTO_02062 or RHTO_04310 or RHTO_04425 or RHTO_05838. MetaNetX MNXR95746. Included by getModelFromHomology
- 4-aminobutanal + H2O + NAD → gamma-aminobutyrate + 2 H+ + NADH in the mitochondrion. Aminobutyraldehyde dehydrogenase (EC 1.2.1.5), encoded by RHTO_02062 or RHTO_04310 or RHTO_04425 or RHTO_05838. Rhea 19105; KEGG R02549; MetaNetX MNXR95191. Included by getModelFromHomology
- fumarate + H2O → (S)-malate in the mitochondrion. fumarase (EC 4.2.1.2), encoded by RHTO_05746. Rhea 12460; KEGG R01082; MetaNetX MNXR99705. Included by getModelFromHomology
- (S)-malate + NAD → H+ + NADH + oxaloacetate in the mitochondrion. malate dehydrogenase (EC 1.1.1.37), encoded by RHTO_04363. Rhea 21432; KEGG R00342; MetaNetX MNXR101439. Included by getModelFromHomology
- (S)-malate + NAD → CO2 + NADH + pyruvate in the mitochondrion. malic enzyme (NAD) (EC 1.1.1.38), encoded by RHTO_07218. Rhea 12653; KEGG R00214; MetaNetX MNXR101446. Included by getModelFromHomology
- CoA + NAD + pyruvate → acetyl-CoA + CO2 + NADH in the mitochondrion. pyruvate dehydrogenase (EC 1.2.4.1, 1.8.1.4, 2.3.1.12), encoded by RHTO_07250 and RHTO_01852 and RHTO_07893 and RHTO_01754 and RHTO_03543. Rhea 28042; KEGG R00209; MetaNetX MNXR102425. Included by getModelFromHomology
- (S)-malate + NADP(+) → CO2 + NADPH + pyruvate in the mitochondrion. malic enzyme (NADP) (EC 1.1.1.38), encoded by RHTO_07218. Rhea 18253; KEGG R00216; MetaNetX MNXR101443. Included by getModelFromHomology
- fumarate + H2O → (S)-malate in the cytoplasm. fumarase, cytoplasmic (EC 4.2.1.2), encoded by RHTO_05746. Rhea 12460; KEGG R01082; MetaNetX MNXR99705. Included by getModelFromHomology
- (S)-malate + NAD → H+ + NADH + oxaloacetate in the cytoplasm. malate dehydrogenase, cytoplasmic (EC 1.1.1.37), encoded by RHTO_03745. Rhea 21432; KEGG R00342; MetaNetX MNXR101439. Included by getModelFromHomology
- ATP + oxaloacetate → ADP + CO2 + phosphoenolpyruvate in the cytoplasm. phosphoenolpyruvate carboxykinase (EC 4.1.1.49), encoded by RHTO_07480. Rhea 18617; KEGG R00341; MetaNetX MNXR103099. Included by getModelFromHomology
- ADP + H+ + phosphoenolpyruvate → ATP + pyruvate in the cytoplasm. pyruvate kinase (EC 2.7.1.40), encoded by RHTO_01610. Rhea 18157; KEGG R00200; MetaNetX MNXR103371. Included by getModelFromHomology
- ATP + bicarbonate + pyruvate → ADP + H+ + oxaloacetate + phosphate in the cytoplasm. pyruvate carboxylase (EC 6.4.1.1), encoded by RHTO_01350 or RHTO_01732 or RHTO_02628. Rhea 20844; KEGG R00344; MetaNetX MNXR102391. Included by getModelFromHomology
- H+ + oxaloacetate → CO2 + pyruvate in the cytoplasm. oxaloacetate carboxy-lyase (pyruvate-forming) (EC 4.1.3.17, 4.1.1.3), encoded by RHTO_03212. Rhea 15641; KEGG R00217; MetaNetX MNXR102097. Included by getModelFromHomology
- (S)-malate + NADP(+) → CO2 + NADPH + pyruvate in the cytoplasm. malic enzyme (NADP) cytoplasmic (EC 1.1.1.40), encoded by RHTO_03795. Rhea 18253; KEGG R00216; MetaNetX MNXR101443.
- L-glycine + NAD + THF → 5,10-methylenetetrahydrofolate + ammonium + CO2 + NADH in the mitochondrion. glycine cleavage system (EC 1.4.4.2, 1.8.1.4, 2.1.2.10), encoded by RHTO_02808 and RHTO_01709 and RHTO_07893 and RHTO_06925. Rhea 27758; MetaNetX MNXR100330. Included by getModelFromHomology
- (R)-S-lactoylglutathione + H2O → (R)-lactate + glutathione + H+ in the mitochondrion. hydroxyacylglutathione hydrolase (EC 3.1.2.6), encoded by RHTO_00838. Rhea 25245; KEGG R01736; MetaNetX MNXR100353. Included by getModelFromHomology
- (R)-lactate + 2 ferricytochrome c → 2 ferrocytochrome c + pyruvate in the mitochondrion. (R)-lactate:ferricytochrome-c 2-oxidoreductase (EC 1.1.2.4, 1.1.99.-), encoded by RHTO_02645 and RHTO_05208. KEGG R00197;R00198; MetaNetX MNXR138960;MNXR142530. Included by getModelFromHomology
- H+ + methylglyoxal + NADPH → (S)-lactaldehyde + NADP(+) in the cytoplasm. L-lactaldehyde:NADP+ 1-oxidoreductase (EC 1.1.1.-, 1.1.1.21, 1.1.1.265, 1.1.1.283), encoded by RHTO_00641 or RHTO_03406 or RHTO_03963. Rhea 21748; KEGG R02260; MetaNetX MNXR101010. Included by getModelFromHomology
- (S)-lactaldehyde + H2O + NAD → (S)-lactate + 2 H+ + NADH in the cytoplasm. lactaldehyde dehydrogenase, encoded by RHTO_03406. Rhea 14277; KEGG R01446; MetaNetX MNXR101018. Included by getModelFromHomology
- (S)-lactate [cytoplasm] + 2 ferricytochrome c [mitochondrion] → 2 ferrocytochrome c [mitochondrion] + pyruvate [cytoplasm]. (S)-lactate:ferricytochrome-c 2-oxidoreductase (EC 1.1.2.3), encoded by RHTO_05208 and RHTO_00251. KEGG R00196; MetaNetX MNXR138562;MNXR138959. Included by getModelFromHomology
- acetaldehyde + H2O + NADP(+) → acetate + 2 H+ + NADPH in the cytoplasm. aldehyde dehydrogenase (acetaldehyde, NADP) (EC 1.2.1.4), encoded by RHTO_04310 or RHTO_04425 or RHTO_05838. Rhea 25298; KEGG R00711; MetaNetX MNXR95750. Included by getModelFromHomology
- acetate + ATP + CoA → acetyl-CoA + AMP + diphosphate in the cytoplasm. acetyl-CoA synthetase (EC 6.2.1.1), encoded by RHTO_08027. Rhea 23176; KEGG R00235; MetaNetX MNXR95413. Included by getModelFromHomology
- 3-methyl-2-oxobutanoate + acetyl-CoA + H2O → 2-isopropylmalate + CoA + H+ in the cytoplasm. 2-isopropylmalate synthase (EC 2.3.3.13), encoded by RHTO_03109. Rhea 21524; KEGG R01213; MetaNetX MNXR100879;MNXR132738. Included by getModelFromHomology
- 2 acetyl-CoA → acetoacetyl-CoA + CoA in the cytoplasm. acetyl-CoA C-acetyltransferase (EC 2.3.1.9), encoded by RHTO_02048. Rhea 21036; KEGG R00238; MetaNetX MNXR95194. Included by getModelFromHomology
- acetyl-CoA + ATP + bicarbonate → ADP + H+ + malonyl-CoA + phosphate in the cytoplasm. acetyl-CoA carboxylase, reaction (EC 6.3.4.14), encoded by RHTO_02161 and RHTO_02004. Rhea 11308; KEGG R00742; MetaNetX MNXR95219. Identified from homology to Yarrowia lipolytica
- acetyl-CoA + glyoxylate + H2O → (S)-malate + CoA + H+ in the cytoplasm. malate synthase (EC 2.3.3.9), encoded by RHTO_01459. Rhea 18181; KEGG R00472; MetaNetX MNXR101347. Included by getModelFromHomology
- acetyl-CoA + phosphate → acetyl-phosphate + CoA in the cytoplasm. phosphate transacetylase (EC 2.3.1.8), no gene assigned. Rhea 19521; KEGG R00230; MetaNetX MNXR103319.
- H2O + indol-3-ylacetaldehyde + NADP(+) → 2 H+ + indole-3-acetate + NADPH in the cytoplasm. aldehyde dehydrogenase (indole-3-acetaldehyde, NADP) (EC 1.2.1.4), encoded by RHTO_04310 or RHTO_04425 or RHTO_05838. MetaNetX MNXR95746. Included by getModelFromHomology
- acetyl-CoA + glyoxylate + H2O → (S)-malate + CoA + H+ in the peroxisome. malate synthase (EC 2.3.3.9), encoded by RHTO_01459. Rhea 18181; KEGG R00472; MetaNetX MNXR101347. Included by getModelFromHomology
- (S)-malate + NAD → H+ + NADH + oxaloacetate in the peroxisome. malate dehydrogenase, peroxisomal (EC 1.1.1.37), encoded by RHTO_03745. Rhea 21432; KEGG R00342; MetaNetX MNXR101439. Included by getModelFromHomology
- 5,10-methenyl-THF + H2O → 5-formyltetrahydrofolic acid + H+ in the mitochondrion. tetrahydrofolate aminomethyltransferase (EC 1.4.4.2, 1.8.1.4, 2.1.2.10), encoded by RHTO_02808 and RHTO_01709 and RHTO_07893 and RHTO_06925. Rhea 34767; KEGG R02300; MetaNetX MNXR99614. Included by getModelFromHomology
- (R)-lactate [cytoplasm] + 2 ferricytochrome c [mitochondrion] → 2 ferrocytochrome c [mitochondrion] + pyruvate [cytoplasm]. (R)-lactate:ferricytochrome-c 2-oxidoreductase (EC 1.1.2.4, 1.1.99.-), encoded by (RHTO_06352 and RHTO_05208) or (RHTO_05208 and RHTO_02645). KEGG R00197;R00198; MetaNetX MNXR138960;MNXR142530. Included by getModelFromHomology
- H+ + L-glycine + lipoamide → CO2 + S(8)-aminomethyldihydrolipoamide in the mitochondrion. glycine-cleavage complex (lipoamide) (EC 1.4.4.2, 1.8.1.4, 2.1.2.10), encoded by RHTO_02808 and RHTO_01709 and RHTO_07893 and RHTO_06925. MetaNetX MNXR100065. Included by getModelFromHomology
- S(8)-aminomethyldihydrolipoamide + THF → 5,10-methylenetetrahydrofolate + ammonium + dihydrolipoamide in the mitochondrion. glycine-cleavage system (lipoamide) (EC 1.4.4.2, 1.8.1.4, 2.1.2.10), encoded by RHTO_02808 and RHTO_01709 and RHTO_07893 and RHTO_06925. MetaNetX MNXR100064. Included by getModelFromHomology
- dihydrolipoamide + NAD → H+ + lipoamide + NADH in the mitochondrion. glycine-cleavage complex (lipoamide) (EC 1.2.4.2, 1.4.4.2, 1.8.1.4, 2.1.2.10, 2.3.1.61), encoded by (RHTO_02312 and RHTO_07893 and RHTO_04225) or (RHTO_02312 and RHTO_07893 and RHTO_07860) or (RHTO_02808 and RHTO_01709 and RHTO_07893 and RHTO_06925) or RHTO_07860. Rhea 33059; KEGG R01698; MetaNetX MNXR100066. Included by getModelFromHomology
- 2-oxoglutarate + H+ + lipoamide → CO2 + S(8)-succinyldihydrolipoamide in the mitochondrion. oxoglutarate dehydrogenase (lipoamide) (EC 1.2.4.2, 1.8.1.4, 2.3.1.61), encoded by RHTO_02312 and RHTO_07893 and RHTO_07860. MetaNetX MNXR95657. Included by getModelFromHomology
- CoA + S(8)-succinyldihydrolipoamide → dihydrolipoamide + succinyl-CoA in the mitochondrion. oxoglutarate dehydrogenase (dihydrolipoamide S-succinyltransferase) (EC 1.2.4.2, 1.8.1.4, 2.3.1.61), encoded by RHTO_02312 and RHTO_07893 and RHTO_07860. MetaNetX MNXR95656. Included by getModelFromHomology
- H+ + L-glycine + lipoylprotein → CO2 + S(8)-aminomethyldihydrolipoylprotein in the mitochondrion. glycine-cleavage complex (lipoylprotein) (EC 1.4.4.2, 1.8.1.4, 2.1.2.10), encoded by RHTO_02808 and RHTO_01709 and RHTO_07893 and RHTO_06925. KEGG R03425; MetaNetX MNXR100067;MNXR136497. Included by getModelFromHomology
- S(8)-aminomethyldihydrolipoylprotein + THF → 5,10-methylenetetrahydrofolate + ammonium + dihydrolipoylprotein in the mitochondrion. glycine-cleavage complex (lipoylprotein) (EC 1.4.4.2, 1.8.1.4, 2.1.2.10), encoded by RHTO_02808 and RHTO_01709 and RHTO_07893 and RHTO_06925. KEGG R04125; MetaNetX MNXR100068;MNXR139249;MNXR142211. Included by getModelFromHomology
- dihydrolipoylprotein + NAD → H+ + lipoylprotein + NADH in the mitochondrion. glycine-cleavage complex (lipoylprotein) (EC 1.4.4.2, 1.8.1.4, 2.1.2.10), encoded by RHTO_02808 and RHTO_01709 and RHTO_07893 and RHTO_06925. KEGG R03815; MetaNetX MNXR100069. Included by getModelFromHomology
- (R)-S-lactoylglutathione + H2O → (R)-lactate + glutathione + H+ in the cytoplasm. hydroxyacylglutathione hydrolase (EC 3.1.2.6), encoded by RHTO_00838. Rhea 25245; KEGG R01736; MetaNetX MNXR100353. Included by getModelFromHomology
- glutathione + methylglyoxal → (R)-S-lactoylglutathione in the cytoplasm. lactoylglutathione lyase (EC 4.4.1.5), encoded by RHTO_02522. Rhea 19069; KEGG R02530; MetaNetX MNXR100355. Included by getModelFromHomology

Genes: RHTO_06352, RHTO_05208, RHTO_02645, RHTO_00251, RHTO_03109, RHTO_02048, RHTO_02004, RHTO_02161, RHTO_07106, RHTO_08027, RHTO_04310, RHTO_04425, RHTO_05838, RHTO_02062, RHTO_05746, RHTO_02808, RHTO_01709, RHTO_07893, RHTO_06925, RHTO_02312, RHTO_04225, RHTO_07860, RHTO_06979, RHTO_00838, RHTO_00641, RHTO_03406, RHTO_03963, RHTO_02522, RHTO_04363, RHTO_03745, RHTO_01459, RHTO_07218, RHTO_07480, RHTO_01350, RHTO_01732, RHTO_02628, RHTO_07250, RHTO_01852, RHTO_01754, RHTO_03543, RHTO_01610, RHTO_03212, RHTO_03795

Subsystem: Pyruvate metabolism